TCA cycle VII (acetate-producers) in an organism or community that the file does not name
Subsystem of output_orthofinder_from_ec042 (PaulineGHG/aucomana), a genome-scale metabolic model of an organism or community that the file does not name. It holds 7 reactions and 11 genes.

1. fumarate hydratase class I, anaerobic
   (S)-malate <-> H2O + fumarate  (cytosol)
   Genes: (UTI89_C1799) or (UTI89_C1800) or (UTI89_C4715)

2. fumarate reductase
   an electron-transfer quinone + succinate <-> an electron-transfer quinol + fumarate  (cytosol)
   Genes: (UTI89_C4753) or (UTI89_C4754)

3. malate:quinone oxidoreductase
   an electron-transfer quinone + (S)-malate <-> an electron-transfer quinol + oxaloacetate  (cytosol)
   Genes: UTI89_C2490

4. citrate synthase
   acetyl-CoA + H2O + oxaloacetate -> citrate + CoA + H+  (cytosol)
   Genes: UTI89_C0715

5. aconitate hydratase 1 (citrate hydro-lyase 1)
   citrate <-> cis-aconitate + H2O  (cytosol)
   Genes: (UTI89_C0769) or (UTI89_C1547) or (UTI89_C0131)

6. cis-aconitate hydratase
   cis-aconitate + H2O <-> D-threo-isocitrate  (cytosol)
   Genes: (UTI89_C0769) or (UTI89_C1547) or (UTI89_C0131)

7. isocitrate dehydrogenase [NADP]
   D-threo-isocitrate + NADP+ <-> 2-oxoglutarate + CO2 + NADPH  (cytosol)
   Genes: UTI89_C1266

Genes: UTI89_C0769, UTI89_C1547, UTI89_C0131, UTI89_C0715, UTI89_C1799, UTI89_C1800, UTI89_C4715, UTI89_C1266, UTI89_C2490, UTI89_C4753, UTI89_C4754